One subsystem of 1247414.3 (emmamglass/PATHGENN), a genome-scale metabolic model of Neisseria gonorrhoeae NG-k51.05: 3 reactions and 3 genes.
The model file names no subsystems; reactions are grouped by the subsystem or pathway that their identifiers have in BiGG, VMH, KEGG or MetaCyc, so a group may be only a fragment of its pathway.
Identifiers like ngo:NGO2140 are KEGG genes, often of other species, which seem to stand in for this genome's matching genes.

reaction | equation | compartment | EC | gene rule | PMID
phenylacrylic acid decarboxylase | 4-Coumarate + H+ -> 4-Vinylphenol + CO2 | cytosol | 4.1.1.- | ngo:NGO2140 or kki:KKKWG1_1114 | -
rxn02415 | Caffeate + H+ -> 3,4-Dihydroxystyrene + CO2 | cytosol | 4.1.1.- | ngo:NGO2140 or kki:KKKWG1_1114 | -
S-Adenosyl-L-Methionine:Caffeoyl-Coa 3-O-Methyltransferase | 5-Hydroxyferuloyl-CoA + S-Adenosyl-L-methionine <-> Sinapoyl-CoA + S-Adenosyl-homocysteine + H+ | cytosol | 2.1.1.104 | npu:Npun_R3683 | -

Genes: ngo:NGO2140, kki:KKKWG1_1114, npu:Npun_R3683

Subsystem: Phenylpropanoid biosynthesis